Path2Models BMID000000142713: Arginine and proline metabolism
Organism: Candidatus Tremblaya princeps PCVAL
1 reaction and 1 gene.
The model assigns no subsystems; reactions are grouped by the KEGG pathway of their KEGG reaction, so a group may be only a fragment of its pathway. Arrows are two-way because the pipeline did not curate directions.

1. L-Citrulline:L-aspartate ligase (AMP-forming) (MNXR783_i), EC 6.3.4.5
   H(+) + diphosphate(3-) + AMP + (N(omega)-L-arginino)succinate(1-) ⇌ L-citrulline zwitterion + ATP + L-aspartate(1-)  (intracellular)
   Genes: TCP_146